Cofactor and Prosthetic Group Biosynthesis in Myxococcus stipitatus DSM 14675
Subsystem of KBase model GCF_000331735.1, a genome-scale metabolic model of Myxococcus stipitatus DSM 14675. It holds 3 reactions and 10 genes.
The model file names no subsystems; reactions are grouped by the subsystem or pathway that their identifiers have in BiGG, VMH, KEGG or MetaCyc, so a group may be only a fragment of its pathway.

1. Biotin synthase (rxn08180_c0), EC 2.8.1.6
   S-Adenosyl-L-methionine + S + Dethiobiotin -> L-Methionine + H+ + BIOT + 5'-Deoxyadenosine  (cytosol)
   Genes: MYSTI_RS06360

2. thiazole phosphate synthesis (rxn09310_c0)
   ATP + L-Tyrosine + L-Cysteine + 1-deoxy-D-xylulose5-phosphate -> H2O + CO2 + PPi + AMP + L-Alanine + 2 H+ + 4-Methyl-5--2-phosphoethyl-thiazole + 4-Hydroxy-benzylalcohol  (cytosol)
   Genes: MYSTI_RS08030 and MYSTI_RS23180 and MYSTI_RS23185 and MYSTI_RS14720 and MYSTI_RS26180 and MYSTI_RS00435 and MYSTI_RS31505 and MYSTI_RS08370 and MYSTI_RS17025

3. S-adenosylmethione:2-demethylmenaquinone methyltransferase (rxn10094_c0)
   S-Adenosyl-L-methionine + 2-Demethylmenaquinone 8 -> S-Adenosyl-homocysteine + H+ + Menaquinone 8  (cytosol)